A KEGG organism pathway
Organism: Corynebacterium diphtheriae HC02 (Prokaryotes > Bacteria > Actinomycetota > Corynebacterium)
Projected from a reference pathway through KEGG orthologs, so not all of it need apply to this organism.

Reaction sequence 1:
Step 1: L-Serine <=> O-Acetyl-L-serine. L-Serine + Acetyl-CoA <=> O-Acetyl-L-serine + CoA (R00586, EC 2.3.1.30). Catalysed by serine O-acetyltransferase: cysE (CDHC02_1795).
Step 2: O-Acetyl-L-serine + Hydrogen sulfide => L-Cysteine. O-Acetyl-L-serine + Hydrogen sulfide <=> L-Cysteine + Acetate (R00897, EC 2.5.1.47). Catalysed by cysteine synthase: cysK (CDHC02_1794).

Reaction sequence 2 (genes listed for only part of it):
Step 1: L-Aspartate => 4-Phospho-L-aspartate. ATP + L-Aspartate <=> ADP + 4-Phospho-L-aspartate (R00480, EC 2.7.2.4). Catalysed by aspartate kinase: lysC (CDHC02_0230).
Step 2: 4-Phospho-L-aspartate => L-Aspartate 4-semialdehyde. L-Aspartate 4-semialdehyde + Orthophosphate + NADP+ <=> 4-Phospho-L-aspartate + NADPH + H+ (R02291, EC 1.2.1.11). Catalysed by aspartate-semialdehyde dehydrogenase: CDHC02_0232.
Step 3: L-Aspartate 4-semialdehyde <=> L-Homoserine. L-Homoserine + NAD+ <=> L-Aspartate 4-semialdehyde + NADH + H+ (R01773, EC 1.1.1.3). Catalysed by homoserine dehydrogenase: hom (CDHC02_0944). Alternatively: L-Homoserine + NADP+ <=> L-Aspartate 4-semialdehyde + NADPH + H+ (R01775, EC 1.1.1.3). Catalysed by homoserine dehydrogenase: hom.
Step 4: L-Homoserine <=> O-Succinyl-L-homoserine. Succinyl-CoA + L-Homoserine <=> CoA + O-Succinyl-L-homoserine (R01777, EC 2.3.1.46). Catalysed by homoserine O-acetyltransferase/O-succinyltransferase: metX (CDHC02_0569).
Step 5: O-Succinyl-L-homoserine => L-Cystathionine. Reaction R03260. No gene is listed for this step.
Step 6: From the product of step 3: L-Homoserine => O-Phospho-L-homoserine. ATP + L-Homoserine <=> ADP + O-Phospho-L-homoserine (R01771, EC 2.7.1.39). Catalysed by homoserine kinase: thrB (CDHC02_0945).
Step 7: O-Phospho-L-homoserine => L-Cystathionine. Reaction R13363. No gene is listed for this step.
Step 8: L-Cystathionine => L-Homocysteine. L-Cystathionine + H2O <=> L-Homocysteine + Ammonia + Pyruvate (R01286, EC 4.4.1.13). Catalysed by cysteine-S-conjugate beta-lyase: aecD (CDHC02_1606).
Step 9: L-Homocysteine => L-Methionine. 5-Methyltetrahydrofolate + L-Homocysteine <=> Tetrahydrofolate + L-Methionine (R00946, EC 2.1.1.13). Catalysed by 5-methyltetrahydrofolate--homocysteine methyltransferase: metH (CDHC02_1167).

Reaction sequence 3 (genes listed for only part of it):
Step 1: L-Methionine => S-Adenosyl-L-methionine. Orthophosphate + Diphosphate + S-Adenosyl-L-methionine <=> ATP + L-Methionine + H2O (R00177, EC 2.5.1.6). Catalysed by S-adenosylmethionine synthetase: metK1 (CDHC02_1231), metK2 (CDHC02_1655).
Step 2: S-Adenosyl-L-methionine => S-Adenosyl-L-homocysteine. Reaction R04858. No gene is listed for this step.
Step 3: S-Adenosyl-L-homocysteine => L-Homocysteine. S-Adenosyl-L-homocysteine + H2O <=> Adenosine + L-Homocysteine (R00192, EC 3.13.2.1). Catalysed by adenosylhomocysteinase: sahH (CDHC02_0636).
Step 4: L-Serine + L-Homocysteine => L-Cystathionine. Reaction R01290. No gene is listed for this step.

Further reactions:
- 5'-Methylthioadenosine => 5-Methylthio-D-ribose. 5'-Methylthioadenosine + H2O <=> Adenine + 5-Methylthio-D-ribose (R01401, EC 3.2.2.9). Catalysed by adenosylhomocysteine nucleosidase: CDHC02_2026.
- 5'-Methylthioadenosine => S-Methyl-5-thio-D-ribose 1-phosphate. 5'-Methylthioadenosine + Orthophosphate <=> Adenine + S-Methyl-5-thio-D-ribose 1-phosphate (R01402, EC 2.4.2.28). Catalysed by purine-nucleoside/S-methyl-5'-thioadenosine phosphorylase / adenosine deaminase: CDHC02_1479.
- S-Adenosyl-L-homocysteine => S-Ribosyl-L-homocysteine. S-Adenosyl-L-homocysteine + H2O <=> S-Ribosyl-L-homocysteine + Adenine (R00194, EC 3.2.2.9). Catalysed by adenosylhomocysteine nucleosidase: CDHC02_2026.
- Methanethiol => L-Methionine. O-Acetyl-L-homoserine + Methanethiol <=> L-Methionine + Acetate (R00651, EC 2.5.1.49). Catalysed by O-acetylhomoserine (thiol)-lyase: metY (CDHC02_0576).
- L-Homoserine => O-Acetyl-L-homoserine. Acetyl-CoA + L-Homoserine <=> CoA + O-Acetyl-L-homoserine (R01776, EC 2.3.1.31). Catalysed by homoserine O-acetyltransferase/O-succinyltransferase: metX.
- O-Acetyl-L-homoserine => L-Homocysteine. O-Acetyl-L-homoserine + Hydrogen sulfide <=> L-Homocysteine + Acetate (R01287, EC 2.5.1.49). Catalysed by O-acetylhomoserine (thiol)-lyase: metY.
- O-Acetyl-L-homoserine => L-Homocysteine. O-Acetyl-L-homoserine + Thiosulfate + Thioredoxin + H+ <=> L-Homocysteine + Sulfite + Thioredoxin disulfide + Acetate (R02026). Catalysed by O-acetylhomoserine (thiol)-lyase: metY.
- 2-Oxobutanoate <=> (S)-2-Aminobutanoate. (S)-2-Aminobutanoate + 2-Oxoglutarate <=> 2-Oxobutanoate + L-Glutamate (R10991, EC 2.6.1.42). Catalysed by branched-chain amino acid aminotransferase: ilvE (CDHC02_1520).
- L-Cysteine <=> Pyruvate. L-Cysteine + H2O <=> Hydrogen sulfide + Pyruvate + Ammonia (R00782, EC 4.4.1.13). Catalysed by cysteine-S-conjugate beta-lyase: aecD.
- Mercaptopyruvate => 3-Mercaptolactate. 3-Mercaptolactate + NAD+ <=> Mercaptopyruvate + NADH + H+ (R03104, EC 1.1.1.27). Catalysed by L-lactate dehydrogenase: ldh1 (CDHC02_0376), CDHC02_2116.
- Mercaptopyruvate => Pyruvate. Mercaptopyruvate + Thioredoxin <=> Hydrogen sulfide + Pyruvate + Thioredoxin disulfide (R03105, EC 2.8.1.2). Catalysed by thiosulfate/3-mercaptopyruvate sulfurtransferase: sseA (CDHC02_0596), sseC (CDHC02_1178), sseB (CDHC02_1995).
- L-Cystine => Thiocysteine. L-Cystine + H2O <=> Pyruvate + Ammonia + Thiocysteine (R02408, EC 4.4.1.13). Catalysed by cysteine-S-conjugate beta-lyase: aecD.
- L-Serine => Dehydroalanine. L-Serine <=> Dehydroalanine + H2O (R00590, EC 4.3.1.17). Catalysed by L-serine dehydratase: sdaA (CDHC02_0438), sdaB (CDHC02_1263).
- O-Phospho-L-serine <=> 3-Phosphonooxypyruvate. O-Phospho-L-serine + 2-Oxoglutarate <=> 3-Phosphonooxypyruvate + L-Glutamate (R04173, EC 2.6.1.52). Catalysed by phosphoserine aminotransferase: serC (CDHC02_0722).
- 3-Phosphonooxypyruvate <=> 3-Phospho-D-glycerate. 3-Phospho-D-glycerate + NAD+ <=> 3-Phosphonooxypyruvate + NADH + H+ (R01513, EC 1.1.1.95). Catalysed by D-3-phosphoglycerate dehydrogenase / 2-oxoglutarate reductase: serA (CDHC02_1013).
- O-Phospho-L-serine => L-Cysteine. O-Phospho-L-serine + Hydrogen sulfide <=> L-Cysteine + Orthophosphate (R07274, EC 2.5.1.47). Catalysed by cysteine synthase: cysK.
- (2R)-3-Sulfolactate <=> 3-Sulfopyruvate. (2R)-3-Sulfolactate + NAD+ <=> 3-Sulfopyruvate + NADH + H+ (R07136, EC 1.1.1.37). Catalysed by malate dehydrogenase: mdh (CDHC02_1715).

This pathway is Cysteine and methionine metabolism - Corynebacterium diphtheriae HC02.
KEGG pathway cde00270
Class: Metabolism > Amino acid metabolism

Modules complete in this genome:
- Cysteine biosynthesis, serine => cysteine (M00021)
